One subsystem of KBase model GCF_000734015.1, a genome-scale metabolic model of Thermodesulfobacterium commune DSM 2178: 5 reactions and 3 genes.
The model file names no subsystems; reactions are grouped by the subsystem or pathway that their identifiers have in BiGG, VMH, KEGG or MetaCyc, so a group may be only a fragment of its pathway.

1. 5,10-methylenetetrahydrofolate:NADP+ oxidoreductase, EC 1.5.1.5
   NADP + 5-10-Methylenetetrahydrofolate <=> NADPH + 5-10-Methenyltetrahydrofolate  (cytosol)
   Genes: HL41_RS07355

2. 5,10-Methenyltetrahydrofolate 5-hydrolase(decyclizing), EC 3.5.4.9
   H2O + 5-10-Methenyltetrahydrofolate <=> H+ + 10-Formyltetrahydrofolate  (cytosol)
   Genes: HL41_RS07360 or HL41_RS07355

3. Formate:tetrahydrofolate ligase (ADP-forming), EC 6.3.4.3
   ATP + Formate + Tetrahydrofolate <=> ADP + Phosphate + 10-Formyltetrahydrofolate  (cytosol)
   Genes: HL41_RS07360

4. 5-Formyltetrahydrofolate cyclo-ligase (ADP-forming), EC 6.3.3.2
   ATP + 5-Formyltetrahydrofolate => ADP + Phosphate + 5-10-Methenyltetrahydrofolate  (cytosol)
   Genes: HL41_RS01070

5. 5,6,7,8-Tetrahydrofolate:NADP+ oxidoreductase, EC 1.5.1.3
   NADPH + H+ + Dihydrofolate => NADP + Tetrahydrofolate  (cytosol)

Genes: HL41_RS07355, HL41_RS07360, HL41_RS01070

Subsystem: One carbon pool by folate